One subsystem of EMBL GEMs Rhizobium selenitireducens ATCC BAA 1503, a genome-scale metabolic model of Rhizobium selenitireducens ATCC BAA 1503: 101 reactions and 87 genes.
The model file names no subsystems; reactions are grouped by the subsystem or pathway that their identifiers have in BiGG, VMH, KEGG or MetaCyc, so a group may be only a fragment of its pathway.

- H+ + NADH + 2-Dehydro-D-gluconate → D-Gluconate + NAD+ in the cytosol. 2-dehydro-D-gluconate reductase (NADH), encoded by WP_028736633.1 or WP_028737430.1.
- 5-Dehydro-D-gluconate + H+ + NADPH ⇌ D-Gluconate + NADP+ in the cytosol. 5-dehydro-D-gluconate reductase (EC 1.1.1.69), encoded by WP_028739154.1.
- ATP + D-Gluconate → 6-Phospho-D-gluconate + ADP + H+ in the cytosol. Gluconokinase (EC 2.7.1.12), encoded by WP_084638702.1.
- H+ + NADPH + 2-Dehydro-D-gluconate → D-Gluconate + NADP+ in the cytosol. 2-dehydro-D-gluconate reductase (NADPH) (EC 1.1.1.215), encoded by WP_028736633.1 or WP_028737430.1.
- H2O + 2-Hydroxyhepta-2-4-dienedioate → 2,4-Dihydroxyhept-2-enedioate in the cytosol. 2hh24dd hydratase, no gene assigned.
- 2,4-Dihydroxyhept-2-enedioate → Pyruvate + Succinic semialdehyde in the cytosol. 2,4-dihydroxyhept-2-ene-1,7-dioic acid aldolase (EC 4.1.2.52), encoded by WP_037172906.1.
- 2-Dehydro-3-deoxy-D-galactonate 6-phosphate ⇌ Glyceraldehyde 3-phosphate + Pyruvate in the cytosol. 2-dehydro-3-deoxy-6-phosphogalactonate aldolase (EC 4.1.2.55), encoded by WP_028737829.1.
- D-Ribulose 5-phosphate ⇌ D-Arabinose 5-phosphate in the cytosol. Arabinose-5-phosphate isomerase (EC 5.3.1.13), encoded by WP_028735319.1 or WP_028736548.1.
- N-acetylmuramate 6-phosphate + H2O → N-Acetyl-D-glucosamine 6-phosphate + D-Lactate in the cytosol. N-acetylmuramate 6-phosphate hydrolase (EC 4.2.1.126), no gene assigned.
- N-Acetyl-D-mannosamine 6-phosphate ⇌ N-Acetyl-D-glucosamine 6-phosphate in the cytosol. N-acetylmannosamine 6-phosphate epimerase (EC 5.1.3.9), no gene assigned.
- Adenosine + H2O → Adenine + D-Ribose in the cytosol. Adenosine hydrolase (EC 3.2.2.8), encoded by WP_028735099.1.
- ATP + D-Ribose → ADP + H+ + Alpha-D-Ribose 5-phosphate in the cytosol. Ribokinase (EC 2.7.1.15), encoded by WP_028738805.1.
- Alpha-D-Ribose 1-phosphate ⇌ Alpha-D-Ribose 5-phosphate in the cytosol. Phosphopentomutase (EC 5.4.2, 5.4.2.2, 5.4.2.7), encoded by WP_028736614.1 or WP_028737474.1 or WP_028738429.1.
- D-Glyceraldehyde + H+ + NADH ⇌ Glycerol + NAD+ in the cytosol. Alcohol dehydrogenase (glycerol) (EC 1.1.1.72), encoded by WP_028735595.1 or WP_028737966.1.
- ATP + Glycerol → ADP + Glycerol 3-phosphate + H+ in the cytosol. Glycerol kinase (EC 2.7.1.30), encoded by WP_028737505.1.
- Glycerol 3-phosphate + NADP+ ⇌ Dihydroxyacetone phosphate + H+ + NADPH in the cytosol. Glycerol-3-phosphate dehydrogenase (NADP) (EC 1.1.1.94), encoded by WP_028737155.1.
- Glycerol 3-phosphate + H2O → Glycerol + Phosphate in the cytosol. Glycerol-3-phosphatase (EC 3.1.3.21), encoded by WP_051439184.1.
- NAD+ + Butanol ⇌ Butanal + H+ + NADH in the cytosol. Alcohol dehydrogenase (butanol) (EC 1.1.1, 1.1.1.-), encoded by WP_028735595.1.
- Butanal + H2O + NAD+ → Butyrate (n-C4:0) + 2 H+ + NADH in the cytosol. Aldehyde dehydrogenase (butanal, NAD), encoded by WP_084638562.1.
- H2O + NADP+ + Propanal → 2 H+ + NADPH + Propionate (n-C3:0) in the cytosol. Aldehyde dehydrogenase (propanal, NADP), encoded by WP_028735688.1.
- ATP + CoA + Propionate (n-C3:0) → ADP + Phosphate + Propanoyl-CoA in the cytosol. Acetate-CoA ligase (ADP-forming) (EC 6.2.1.13), encoded by WP_028737855.1.
- Propanoyl-CoA + Succinate → Propionate (n-C3:0) + Succinyl-CoA in the cytosol. Propanoyl-CoA: succinate CoA-transferase (EC 2.8.3.1), encoded by WP_028738834.1.
- ADP + Propanoyl phosphate ⇌ ATP + Propionate (n-C3:0) in the cytosol. Propionate kinase (EC 2.7.2.15), encoded by WP_028738538.1.
- Succinyl-CoA → (S)-Methylmalonyl-CoA in the cytosol. Methylmalonyl-CoA mutase, encoded by WP_028738133.1.
- H+ + (S)-Methylmalonyl-CoA → CO2 + Propanoyl-CoA in the cytosol. Methylmalonyl-CoA decarboxylase (EC 4.1.1.9), encoded by WP_028735018.1.
- Phosphate + Propanoyl-CoA → CoA + Propanoyl phosphate in the cytosol. Phosphate acetyltransferase (EC 2.3.1.8), no gene assigned.
- (R)-Methylmalonyl-CoA ⇌ (S)-Methylmalonyl-CoA in the cytosol. Methylmalonyl-CoA epimerase (EC 5.1.99.1), encoded by WP_028735964.1 or WP_028739211.1.
- Succinyl-CoA → (R)-Methylmalonyl-CoA in the cytosol. Methylmalonyl-CoA mutase (EC 5.4.99.2), encoded by WP_028738133.1.
- D-Altronate → 2-Dehydro-3-deoxy-D-gluconate + H2O in the cytosol. Altronate hydrolase (EC 4.2.1.7), encoded by WP_028738216.1.
- 2-Dehydro-3-deoxy-D-gluconate + ATP → 2-Dehydro-3-deoxy-D-gluconate 6-phosphate + ADP + H+ in the cytosol. 2-dehydro-3-deoxygluconokinase (EC 2.7.1.45), encoded by WP_028737515.1.
- N-Acetyl-D-mannosamine + ATP → N-Acetyl-D-mannosamine 6-phosphate + ADP + H+ in the cytosol. N-acetyl-D-mannosamine kinase (EC 2.7.1.60), no gene assigned.
- D Arabinose ⇌ D-Ribulose in the cytosol. L-fucose isomerase (EC 5.3.1.3), encoded by WP_084638708.1.
- H2O + Cyclic diguanosine monophosphate → H+ + 5-Phosphoguanylyl(3->5)guanosine in the cytosol. 3,5-cyclic-nucleotide phosphodiesterase, encoded by WP_028737937.1 or WP_037173255.1 or WP_037174194.1 or WP_051438781.1 or WP_051439182.1.
- Cytidine + H2O → Cytosine + D-Ribose in the cytosol. Cytidine hydrolase (EC 3.2.2.8), encoded by WP_028735099.1.
- D-tartrate → H2O + Oxaloacetate in the cytosol. D(-)-tartrate dehydratase (EC 4.2.1.81), encoded by WP_028735416.1.
- H2O + Sucrose 6-phosphate → D-Fructose + D-Glucose 6-phosphate in the cytosol. Beta-fructofuranosidase (EC 3.2.1.26), encoded by WP_028738911.1.
- ATP + D-Fructose → ADP + D-Fructose 6-phosphate + H+ in the cytosol. Hexokinase (D-fructose:ATP) (EC 2.7.1.4), encoded by WP_028738852.1.
- D-Mannose 6-phosphate ⇌ D-Fructose 6-phosphate in the cytosol. Mannose-6-phosphate isomerase (EC 5.3.1.8), encoded by WP_051439181.1.
- NAD+ + D-Sorbitol 6-phosphate ⇌ D-Fructose 6-phosphate + H+ + NADH in the cytosol. Sorbitol-6-phosphate dehydrogenase (EC 1.1.1.140), encoded by WP_028738497.1.
- D-Glucose ⇌ D-Fructose in the cytosol. Xylose isomerase (EC 5.3.1.5), encoded by WP_028736674.1.
- Fructoselysine Phosphate + H2O ⇌ D-Glucose 6-phosphate + L-Lysine in the cytosol. Fructoselysine phosphate deglycase, encoded by WP_028737597.1.
- D-Glucose 1-phosphate ⇌ D-Glucose 6-phosphate in the cytosol. Phosphoglucomutase (EC 5.4.2.5), encoded by WP_028737474.1 or WP_051439135.1.
- Formyl-CoA + Oxalate ⇌ Formate + Oxalyl-CoA in the cytosol. Formyl-CoA Transferase (EC 2.8.3.16), encoded by WP_028735585.1.
- ATP + Fructoselysine → ADP + Fructoselysine Phosphate + H+ in the cytosol. Fructoselysine Kinase, encoded by WP_028737596.1.
- Glycerol 2-phosphate + H2O → Glycerol + Phosphate in the cytosol. Glycerol-2-phosphate phosphatase (EC 3.1.3.19), encoded by WP_028736518.1.
- D-Galactarate → 5-Dehydro-4-deoxy-D-glucarate + H2O in the cytosol. Galactarate dehydratase (EC 4.2.1.42), encoded by WP_028738216.1.
- 5-Dehydro-4-deoxy-D-glucarate → 2-Hydroxy-3-oxopropanoate + Pyruvate in the cytosol. 5-dehydro-4-deoxyglucarate aldolase (EC 4.1.2.20), encoded by WP_037172906.1.
- Hydroxypyruvate ⇌ 2-Hydroxy-3-oxopropanoate in the cytosol. Hydroxypyruvate isomerase (EC 5.3.1.22), no gene assigned.
- D-Galactonate → 2-Dehydro-3-deoxy-D-galactonate + H2O in the cytosol. Galactonate dehydratase (EC 4.2.1.6), encoded by WP_028737829.1 or WP_028739166.1.
- 2-Dehydro-3-deoxy-D-galactonate + ATP → 2-Dehydro-3-deoxy-D-galactonate 6-phosphate + ADP + H+ in the cytosol. 2-dehydro-3-deoxygalactonokinase (EC 2.7.1.58), encoded by WP_028737830.1.
- ATP + D-Galactose ⇌ ADP + Alpha-D-Galactose 1-phosphate + H+ in the cytosol. Galactokinase (EC 2.7.1.6), no gene assigned.
- D-Glucuronate ⇌ D-Fructuronate in the cytosol. Glucuronate isomerase (D-glucuronate) (EC 5.3.1.12), encoded by WP_028737584.1.
- D-Mannonate + NAD+ ⇌ D-Fructuronate + H+ + NADH in the cytosol. Mannonate oxidoreductase (EC 1.1.1.57), encoded by WP_028737516.1.
- D-Galacturonate ⇌ D-Tagaturonate in the cytosol. Glucuronate isomerase (D-galacturonate) (EC 5.3.1.12), encoded by WP_028737584.1.
- D-Altronate + NAD+ ⇌ H+ + NADH + D-Tagaturonate in the cytosol. Tagaturonate reductase (EC 1.1.1.58), encoded by WP_037173799.1.
- ATP + D-Mannose → ADP + H+ + D-Mannose 6-phosphate in the cytosol. Hexokinase (D-mannose:ATP) (EC 2.7.1.7), no gene assigned.
- D-Mannose 1-phosphate ⇌ D-Mannose 6-phosphate in the cytosol. Phosphomannomutase (EC 5.4.2.8), encoded by WP_028737474.1 or WP_051439181.1.
- H+ + Hydroxypyruvate + NADH → (R)-Glycerate + NAD+ in the cytosol. Hydroxypyruvate reductase (NADH) (EC 1.1.1.81), encoded by WP_028736463.1 or WP_028736633.1 or WP_028737380.1 or WP_028737430.1 or WP_028738495.1.
- H+ + Hydroxypyruvate + NADPH → (R)-Glycerate + NADP+ in the cytosol. Hydroxypyruvate reductase (NADPH) (EC 1.1.1.81), encoded by WP_028736633.1 or WP_028737380.1 or WP_028737430.1.
- 5-Dehydro-D-gluconate + H+ + NADH ⇌ L-Idonate + NAD+ in the cytosol. L-idonate 5-dehydrogenase (EC 1.1.1.366), encoded by WP_028737590.1.
- 5-Dehydro-D-gluconate + H+ + NADPH → L-Idonate + NADP+ in the cytosol. L-indonate 5-dehydrogenase (NADP) (EC 1.1.1.264), encoded by WP_028737590.1.
- Myo-Inositol + NADP+ ⇌ H+ + NADPH + 2-Inosose in the cytosol. Ketoinositol reductase, encoded by WP_028738104.1.
- H2O + Lactose → D-Galactose + D-Glucose in the periplasm. B-galactosidase (EC 3.2.1.23), no gene assigned.
- H2O + L-Lactaldehyde + NAD+ → 2 H+ + L-Lactate + NADH in the cytosol. Lactaldehyde dehydrogenase (EC 1.2.1.22), encoded by WP_028735688.1 or WP_028737966.1 or WP_028739179.1 or WP_084638562.1.
- H+ + L-Lactaldehyde + NADH ⇌ (S)-Propane-1,2-diol + NAD+ in the cytosol. Lacaldehyde reductase (S-propane-1,2-diol forming) (EC 1.1.1.77), no gene assigned.
- 2-Methylcitrate → Cis-2-Methylaconitate + H2O in the cytosol. 2-methylcitrate dehydratase (EC 4.2.1.79), no gene assigned.
- Cis-2-Methylaconitate + H2O ⇌ Methylisocitrate in the cytosol. 2-methylisocitrate dehydratase (EC 4.2.1.99), encoded by WP_028737826.1.
- H2O + Maltoheptaose → D-Glucose + Maltohexaose in the cytosol. Maltodextrin glucosidase (maltoheptaose) (EC 3.2.1.20), encoded by WP_028739045.1.
- H2O + Maltohexaose → D-Glucose + Maltopentaose in the cytosol. Maltodextrin glucosidase (maltohexaose) (EC 3.2.1.20), encoded by WP_028739045.1.
- H2O + Maltopentaose → D-Glucose + Maltotetraose in the cytosol. Maltodextrin glucosidase (maltopentaose) (EC 3.2.1.74), encoded by WP_028739045.1.
- H2O + Maltotetraose → D-Glucose + Maltotriose in the cytosol. Maltodextrin glucosidase (maltotetraose), encoded by WP_028739045.1.
- H2O + Maltotriose → D-Glucose + Maltose in the cytosol. Maltodextrin glucosidase (maltotriose) (EC 3.2.1.20), encoded by WP_028739045.1.
- Trehalose ⇌ Maltose in the cytosol. Maltose trehalose isomerase (EC 5.4.99.16), no gene assigned.
- D-Mannonate → 2-Dehydro-3-deoxy-D-gluconate + H2O in the cytosol. D-mannonate hydrolyase (EC 4.2.1.8), encoded by WP_028737517.1.
- ATP + CoA + Phenylacetic acid → AMP + Phenylacetyl-CoA + Diphosphate in the cytosol. Phenylacetate-CoA ligase (EC 6.2.1.30), encoded by WP_028737545.1.
- H+ + NADPH + O2 + Phenylacetyl-CoA → H2O + NADP+ + Ring 1,2-epoxyphenylacetyl-CoA in the cytosol. Ring 1,2-phenylacetyl-CoA epoxidase (NADPH), no gene assigned.
- Ring 1,2-epoxyphenylacetyl-CoA ⇌ 2-oxepin-2(3H)-ylideneacetyl-CoA in the cytosol. Ring 1,2-epoxyphenylacetyl-CoA isomerase (oxepin-CoA forming), encoded by WP_028737543.1.
- 2-oxepin-2(3H)-ylideneacetyl-CoA + 2 H2O + NADP+ → 3-oxo-5,6-dehydrosuberyl-CoA + 2 H+ + NADPH in the cytosol. Oxepin-CoA hydrolase/ 3-oxo-5,6-dehydrosuberyl-CoA semialdehyde dehydrogenase (NADP+), encoded by WP_028737547.1.
- 3-oxo-5,6-dehydrosuberyl-CoA + CoA → 2,3-dehydroadipyl-CoA + Acetyl-CoA in the cytosol. 3-oxo-5,6-dehydrosuberyl-CoA thiolase (EC 2.3.1.223), encoded by WP_028737543.1 and WP_028737553.1.
- 2,3-dehydroadipyl-CoA + H2O ⇌ (3S)-3-Hydroxyadipyl-CoA in the cytosol. 2,3-dehydroadipyl-CoA hydratase (EC 4.2.1.17), encoded by WP_028736004.1.
- (3S)-3-Hydroxyadipyl-CoA + NAD+ ⇌ H+ + NADH + 3-Oxoadipyl-CoA in the cytosol. 3-hydroxyadipyl-CoA dehydrogenase (NAD+) (EC 1.1.1.35), no gene assigned.
- 2-Phosphoglycolate + H2O → Glycolate + Phosphate in the cytosol. Phosphoglycolate phosphatase (EC 3.1.3.18), encoded by WP_028736787.1 or WP_084638426.1.
- Glycolate + Ubiquinone-8 → Glyoxylate + Ubiquinol-8 in the cytosol. Glycolate oxidase, encoded by WP_028736745.1 and WP_028736746.1 and WP_028736748.1.
- Glycolate + Menaquinone 8 → Glyoxylate + Menaquinol 8 in the cytosol. Glycolate oxidase, encoded by WP_028736745.1 and WP_028736746.1 and WP_028736748.1.
- 2-Demethylmenaquinone 8 + Glycolate → 2-Demethylmenaquinol 8 + Glyoxylate in the cytosol. Glycolate oxidase, encoded by WP_028736745.1 and WP_028736746.1 and WP_028736748.1.
- 2-Deoxy-D-ribose 1-phosphate ⇌ 2-Deoxy-D-ribose 5-phosphate in the cytosol. Phosphopentomutase 2 (deoxyribose) (EC 5.4.2.7), encoded by WP_028738429.1.
- 2-Deoxy-D-ribose 5-phosphate → Acetaldehyde + Glyceraldehyde 3-phosphate in the cytosol. Deoxyribose-phosphate aldolase (EC 4.1.2.4), encoded by WP_028738424.1.
- Acetaldehyde + H2O + NAD+ → Acetate + 2 H+ + NADH in the cytosol. Aldehyde dehydrogenase (acetaldehyde, NAD) (EC 1.2.1.5), encoded by WP_028735688.1 or WP_028736574.1 or WP_028738018.1 or WP_028738047.1 or WP_028739133.1 or WP_028739179.1 or WP_084638562.1.
- Acetaldehyde + H2O + NADP+ → Acetate + 2 H+ + NADPH in the cytosol. Aldehyde dehydrogenase (acetaldehyde, NADP) (EC 1.2.1.5), encoded by WP_028735688.1.
- H2O + Sucrose → D-Fructose + D-Glucose in the cytosol. Sucrose hydrolyzing enzyme (EC 3.2.1.48), encoded by WP_028738911.1 or WP_028739045.1.
- 2-Oxoglutarate + O2 + Taurine → Aminoacetaldehyde + CO2 + H+ + Sulfite + Succinate in the cytosol. Taurine dioxygenase (EC 1.14.11.17), encoded by WP_028737651.1.
- H2O + Alpha,alpha'-Trehalose 6-phosphate → D-Glucose 6-phosphate + D-Glucose in the cytosol. Trehalose-6-phosphate hydrolase (EC 3.2.1.93), encoded by WP_028736310.1.
- UDPglucose ⇌ UDPgalactose in the cytosol. UDPglucose 4-epimerase (EC 5.1.3.2), encoded by WP_028736476.1 or WP_028738451.1 or WP_028738919.1 or WP_028739158.1 or WP_037174215.1 or WP_051439165.1.
- H2O + Uridine → D-Ribose + Uracil in the cytosol. Uridine hydrolase (EC 3.2.2.3), encoded by WP_028735099.1.
- (S)-3-Methyl-2-oxopentanoate + CoA + Ferredoxin (oxidized form 4:2) ⇌ CO2 + H+ + 2-Methylbutanoyl-CoA + Ferredoxin (reduced form 4:2) in the cytosol. 3-methyl-2-oxopentanoate dehydrogenase (ferredoxin), no gene assigned.
- D-Xylose ⇌ D-Xylulose in the cytosol. Xylose isomerase (EC 5.3.1.5), encoded by WP_028736674.1.
- ATP + D-Xylulose → ADP + H+ + D-Xylulose 5-phosphate in the cytosol. Xylulokinase (EC 2.7.1.17), encoded by WP_028736675.1.
- Gamma-glutamyl-gamma-butyraldehyde + H2O + NADP+ ⇌ Gamma-glutamyl-gamma aminobutyric acid + 2 H+ + NADPH in the cytosol. Gamma-glutamyl-gamma aminobutyric acid dehydrogenase (EC 1.2.1.-), encoded by WP_028739179.1.
- Gamma-glutamyl-gamma aminobutyric acid + H2O → 4-Aminobutanoate + L-Glutamate in the cytosol. Gamma-glutamyl-gamma-aminobutyric acid hydrolase (EC 3.5.1.94), encoded by WP_028736632.1.
- ATP + L-Glutamate + Putrescine → ADP + Gamma-glutamyl-putrescine + H+ + Phosphate in the cytosol. Gamma glutamyl putrescine synthase (EC 6.3.1.11), encoded by WP_028739088.1.
- Gamma-glutamyl-putrescine + H2O + O2 → Gamma-glutamyl-gamma-butyraldehyde + Hydrogen peroxide + Ammonium in the cytosol. Gamma glutamyl putrescine oxidase, encoded by WP_028739087.1.

Genes: WP_028736633.1, WP_028737430.1, WP_028739154.1, WP_028735319.1, WP_028736548.1, WP_028737855.1, WP_028735099.1, WP_028735595.1, WP_028737966.1, WP_028735688.1, WP_028736574.1, WP_028738018.1, WP_028738047.1, WP_028739133.1, WP_028739179.1, WP_084638562.1, WP_028738216.1, WP_084638708.1, WP_028737937.1, WP_037173255.1, WP_037174194.1, WP_051438781.1, WP_051439182.1, WP_028737830.1, WP_028737515.1, WP_028737829.1, WP_028736004.1, WP_037172906.1, WP_028738424.1, WP_028735416.1, WP_028738911.1, WP_028735585.1, WP_028737597.1, WP_028737596.1, WP_028736518.1, WP_028737155.1, WP_051439184.1, WP_028739166.1, WP_028736632.1, WP_028739087.1, WP_028739088.1, WP_028736745.1, WP_028736746.1, WP_028736748.1, WP_028737505.1, WP_084638702.1, WP_028737584.1, WP_028738852.1, WP_028736463.1, WP_028737380.1, WP_028738495.1, WP_028737590.1, WP_028738104.1, WP_051439181.1, WP_028737516.1, WP_028737826.1, WP_028739045.1, WP_028735018.1, WP_028735964.1, WP_028739211.1, WP_028738133.1, WP_028737517.1, WP_028737547.1, WP_028737543.1, WP_028737553.1, WP_028737545.1, WP_028736787.1, WP_084638426.1, WP_028737474.1, WP_051439135.1, WP_028738538.1, WP_028738834.1, WP_028736614.1, WP_028738429.1, WP_028738805.1, WP_028738497.1, WP_037173799.1, WP_028737651.1, WP_028736310.1, WP_028736476.1, WP_028738451.1, WP_028738919.1, WP_028739158.1, WP_037174215.1, WP_051439165.1, WP_028736674.1, WP_028736675.1

Subsystem: Alternate Carbon Metabolism